One subsystem of AGORA2 Escherichia coli 95 0183, a genome-scale metabolic model of Escherichia coli 95 0183, version 2.01: 27 reactions and 28 genes.

1. 1,4-beta-D-Glucan glucohydrolase, EC 3.2.1.21
   cellobiose + H2O => 2 D-glucose  (cytosol)
   Genes: WP_000871478.1
   MetaNetX MNXR6106

2. beta-glucosidase (methyl-alpha-D-glucoside), EC 3.2.1.21
   H2O + alpha-Methyl-D-glucoside <=> D-glucose + methanol  (cytosol)
   Genes: WP_000871478.1
   MetaNetX MNXR94312

3. beta-glucosidase, EC 3.2.1.21
   H2O + beta-Methylglucoside <=> D-glucose + methanol  (cytosol)
   Genes: WP_000871478.1
   MetaNetX MNXR94313

4. Maltose phosphorylase, EC 2.4.1.8
   Maltose + phosphate <=> beta D-Glucose 1-phosphate + D-glucose  (cytosol)
   Genes: EC950183_RS15960 and EC950183_RS15960
   MetaNetX MNXR93724

5. alpha,alpha-Trehalose:orthophosphate beta-D-glucosyltransferase, EC 2.4.1.64
   phosphate + Trehalose <=> beta D-Glucose 1-phosphate + D-glucose  (cytosol)
   Genes: EC950183_RS15960 and EC950183_RS15960
   MetaNetX MNXR93767

6. Sucrose:sucrose 1F-beta-D-fructosyltransferase
   2 Sucrose <=> 1F-beta-D-Fructosylsucrose + D-glucose  (cytosol)
   Genes: WP_001301736.1 or EC950183_RS19370

7. beta-glucoside kinase, cellobiose kinase
   ATP + cellobiose => 6-Phospho-beta-D-glucosyl-(1,4)-D-glucose + ADP + H+  (cytosol)
   Genes: EC950183_RS17810 or WP_001116570.1
   MetaNetX MNXR26477

8. glycogen synthase (ADPGlc), EC 2.4.1.21
   ADP alpha-D-glucoside(2-) => ADP + Glycogen + H+  (cytosol)
   Genes: EC950183_RS05470
   MetaNetX MNXR80378

9. glycogen phosphorylase
   Glycogen + phosphate => D-Glucose 1-phosphate  (cytosol)
   Genes: EC950183_RS05545 or (WP_000993447.1 or EC950183_RS05475 or WP_000081903.1)
   MetaNetX MNXR93939

10. 3 phospho D glyceroyl phosphate alpha D glucose 1 phosphate 6 phosphotransferase
   3-Phospho-D-glyceroyl phosphate + D-Glucose 1-phosphate => 3-Phospho-D-glycerate + Alpha-D-Glucose 1,6-bisphosphate  (cytosol)
   Genes: EC950183_RS02535

11. D Glucose 1 phosphate D glucose 1 phosphate 6 phosphotransferase irreversible
   2 D-Glucose 1-phosphate + H+ => Alpha-D-Glucose 1,6-bisphosphate + D-glucose  (cytosol)
   Genes: WP_001301733.1

12. Maltodextrin phosphorylase (maltopentaose), EC 2.4.1.1
   maltopentaose + phosphate <=> D-Glucose 1-phosphate + Maltotetraose  (cytosol)
   Genes: EC950183_RS05545
   MetaNetX MNXR83380

13. Maltodextrin phosphorylase (maltohexaose), EC 2.4.1.1
   Maltohexaose + phosphate <=> D-Glucose 1-phosphate + maltopentaose  (cytosol)
   Genes: EC950183_RS05545
   MetaNetX MNXR39735

14. Maltodextrin phosphorylase (maltoheptaose), EC 2.4.1.1
   maltoheptaose + phosphate <=> D-Glucose 1-phosphate + Maltohexaose  (cytosol)
   Genes: EC950183_RS05545
   MetaNetX MNXR39736

15. Amylomaltase (maltohexaose), EC 2.4.1.25
   Maltose + Maltohexaose => D-glucose + maltoheptaose  (cytosol)
   Genes: EC950183_RS05550
   MetaNetX MNXR94166

16. Amylomaltase (maltopentaose), EC 2.4.1.25
   Maltose + maltopentaose => D-glucose + Maltohexaose  (cytosol)
   Genes: EC950183_RS05550
   MetaNetX MNXR94165

17. Amylomaltase (maltotetraose), EC 2.4.1.25
   Maltose + Maltotetraose => D-glucose + maltopentaose  (cytosol)
   Genes: EC950183_RS05550
   MetaNetX MNXR94164

18. maltose-6-phosphate hydrolase, EC 3.2.1.122
   H2O + Maltose 6-phosphate => D-Glucose 6-phosphate + D-glucose  (cytosol)
   Genes: EC950183_RS03640
   MetaNetX MNXR93691

19. alpha,alpha-trehalose-phosphate synthase (UDP-forming), EC 2.4.1.15
   D-Glucose 6-phosphate + UDPglucose => H+ + alpha,alpha-Trehalose 6-phosphate + UDP  (cytosol)
   Genes: EC950183_RS13510
   MetaNetX MNXR69996

20. trehalose-6-phosphate hydrolase, EC 3.2.1.93
   H2O + alpha,alpha-Trehalose 6-phosphate => D-Glucose 6-phosphate + D-glucose  (cytosol)
   Genes: EC950183_RS00565
   MetaNetX MNXR93690

21. trehalose-phosphatase, EC 3.1.3.12
   H2O + alpha,alpha-Trehalose 6-phosphate => phosphate + Trehalose  (cytosol)
   Genes: EC950183_RS13505
   MetaNetX MNXR5121

22. maltose trehalose isomerase, EC 5.4.99.16
   Trehalose <=> Maltose  (cytosol)
   Genes: WP_000064252.1 or EC950183_RS07795
   MetaNetX MNXR3648

23. Amylomaltase (maltotriose), EC 2.4.1.25
   Maltose + maltotriose => D-glucose + Maltotetraose  (cytosol)
   Genes: EC950183_RS05550
   MetaNetX MNXR94163

24. Alpha-Glucosidase, EC 3.2.1.20
   H2O + Maltose => 2 D-glucose  (cytosol)
   Genes: (WP_000695517.1 or WP_000380862.1) or EC950183_RS22250
   KEGG R00028; MetaNetX MNXR101350

25. maltose O-acetyltransferase, EC 2.3.1.79
   Acetyl-CoA + Maltose <=> Acetyl-maltose + CoA  (cytosol)
   Genes: EC950183_RS21955 or WP_000102553.1
   MetaNetX MNXR3392

26. Alpha, Alpha-Trehalase, EC 3.2.1.28
   H2O + Trehalose => 2 D-glucose  (cytosol)
   Genes: WP_000934216.1 or EC950183_RS04630
   KEGG R06103; MetaNetX MNXR95163

27. UDPglucose Pyrophosphohydrolase, EC 3.6.1.45, 3.6.1.8, 3.6.1.9
   H2O + UDPglucose => D-Glucose 1-phosphate + 2 H+ + UMP  (cytosol)
   Genes: EC950183_RS21850
   KEGG R00287; MetaNetX MNXR105070

Genes: EC950183_RS05550, WP_000871478.1, EC950183_RS17810, WP_001116570.1, EC950183_RS02535, WP_001301733.1, EC950183_RS05545, WP_000993447.1, EC950183_RS05475, WP_000081903.1, EC950183_RS05470, WP_000695517.1, WP_000380862.1, EC950183_RS22250, EC950183_RS03640, EC950183_RS21955, WP_000102553.1, EC950183_RS15960, WP_000064252.1, EC950183_RS07795, WP_001301736.1, EC950183_RS19370, EC950183_RS00565, EC950183_RS13505, EC950183_RS13510, WP_000934216.1, EC950183_RS04630, EC950183_RS21850

Subsystem: Starch and sucrose metabolism